Organism: Bos taurus
Category: Metabolite Pathway / Metabolic
Propagated by homology from SMP0032648

Description
A triglyceride (TG, triacylglycerol, TAG, or triacylglyceride) is an ester derived from glycerol and three fatty acids. Triglycerides are the main constituents of body fat in humans and other animals, as well as vegetable fat. They are also present in the blood to enable the bidirectional transference of adipose fat and blood glucose from the liver, and are a major component of human skin oils. (Wikipedia) De novo biosynthesis of triglycerides is also known as the phosphatidic acid pathway, and it is mainly associated with the liver and adipose tissue. All membrane-localized enzymes are coloured dark green in the image. First, dihydroxyacetone phosphate (or glycerone phosphate) from glycolysis is used by the cytosolic enzyme glycerol-3-phosphate dehydrogenase [NAD(+)] to synthesize sn-glycerol 3-phosphate. Second, the mitochondrial outer membrane enzyme glycerol-3-phosphate acyltransferase esterifies an acyl-group to the sn-1 position of sn-glycerol 3-phosphate to form 1-acyl-sn-glycerol 3-phosphate (lysophosphatidic acid or LPA). The next three steps are localized to the endoplasmic reticulum membrane. The enzyme 1-acyl-sn-glycerol-3-phosphate acyltransferase converts LPA into phosphatidic acid (1,2-diacyl-sn-glycerol 3-phosphate) by esterifying an acyl-group to the sn-2 position of the glycerol backbone. Next, magnesium-dependent phosphatidate phosphatase catalyzes the conversion of phosphatidic acid into diacylglycerol. Last, the enzyme diacylglycerol O-acyltransferase synthesizes triacylglycerol from diacylglycerol and a fatty acyl-CoA.

Proteins
Glycerol-3-phosphate dehydrogenase [NAD(+)], cytoplasmic (GPD1, Q5EA88)

Metabolites
Coenzyme A; DG(15:0/20:2(11Z,14Z)/0:0); Dihydroxyacetone phosphate; Eicosadienoyl-CoA; Glycerol 3-phosphate; Hydrogen Ion; LysoPA(15:0/0:0); NAD; NADH; PA(15:0/20:2(11Z,14Z)); Pentadecanoyl-CoA; Phosphate; TG(15:0/20:2(11Z,14Z)/15:0); Water

Reactions among these elements
1. Dihydroxyacetone phosphate + NADH => Glycerol 3-phosphate + NAD; enzyme: Glycerol-3-phosphate dehydrogenase [NAD(+)], cytoplasmic (GPD1)
2. Pentadecanoyl-CoA + Glycerol 3-phosphate => Coenzyme A + LysoPA(15:0/0:0); enzyme: Glycerol-3-phosphate acyltransferase (GNPAT), glycerol-3-phosphate acyltransferase
3. LysoPA(15:0/0:0) + Eicosadienoyl-CoA => Coenzyme A + PA(15:0/20:2(11Z,14Z)); enzyme: 1-Acyl-sn-glycerol-3-phosphate acyltransferase (AGPAT1)
4. PA(15:0/20:2(11Z,14Z)) + Water => DG(15:0/20:2(11Z,14Z)/0:0) + Phosphate; enzyme: Phosphatidate phosphatase
5. DG(15:0/20:2(11Z,14Z)/0:0) + Pentadecanoyl-CoA => TG(15:0/20:2(11Z,14Z)/15:0) + Coenzyme A; enzyme: Diacylglycerol O-acyltransferase

References
PMID 16305752, PMID 16276094, PMID 11860120, PMID 19393038, PMID 11827942, PMID 12077321

Pathway: De Novo Triacylglycerol Biosynthesis TG(15:0/20:2(11Z,14Z)/15:0) (SMP0159196)